Pathway: Nucleocytoplasmic transport - Halobacterium sp. GSL-19
KEGG pathway hags03013
Organism: Halobacterium sp. GSL-19 (Prokaryotes > Archaea > Methanobacteriota > Halobacterium)
Derived from the reference map by orthology, which does not show that the pathway is active here.
Class: Genetic Information Processing > Translation

Genes
- JT689_08100: GTP-binding protein [K03231]
- tuf (JT689_12180): translation elongation factor EF-1 subunit alpha [K03231]
- JT689_11430: hypothetical protein [K07562]
